Xylene degradation in Nocardia higoensis NBRC 100133
Subsystem of 1206730.4 (emmamglass/ProbioticsAndWomensHealth), a genome-scale metabolic model of Nocardia higoensis NBRC 100133. It holds 7 reactions and 11 genes.
The model file names no subsystems; reactions are grouped by the subsystem or pathway that their identifiers have in BiGG, VMH, KEGG or MetaCyc, so a group may be only a fragment of its pathway.
Identifiers like hyz:AXW84_08185 are KEGG genes, often of other species, which seem to stand in for this genome's matching genes.

1. 4-Methylcatechol:oxygen 2,3-oxidoreductase(decyclizing) (rxn03607_c), EC 1.13.11.2
   4-Methylcatechol + O2 => 2-Hydroxy-5-methyl-cis,cis-muconic semialdehyde + H+  (cytosol)
   Genes: hyz:AXW84_08185 or des:DSOUD_3121 or lih:L63ED372_02701

2. 2-Hydroxy-5-methyl-cis,cis-muconic-semialdehyde formylhydrolase (rxn04096_c), EC 3.7.1.9
   2-Hydroxy-5-methyl-cis,cis-muconic semialdehyde + H2O => Formate + 2-Hydroxy-cis-hex-2,4-dienoate + H+  (cytosol)
   Genes: arz:AUT26_01405 or mid:MIP_01280 or nae:BHE16_09080 or afs:AFR_28670

3. 3-Methylcatechol:oxygen 2,3-oxidoreductase(decyclizing) (rxn02861_c), EC 1.13.11.2
   3-Methylcatechol + O2 => 2-Hydroxy-6-oxo-hept-2,4-dienoate + H+  (cytosol)
   Genes: hyz:AXW84_08185 or des:DSOUD_3121 or lih:L63ED372_02701

4. 4-Methylbenzyl alcohol:NAD+ oxidoreductase (rxn03594_c), EC 1.1.1.90
   4-Tolylcarbinol + NAD <=> p-Tolualdehyde + NADH + H+  (cytosol)
   Genes: rop:ROP_46940 or nfa:NFA_25980 or gom:D7316_03240

5. rxn03650 (rxn03650_c), EC 1.1.1.90
   2-Methylbenzyl alcohol + NAD <=> o-Tolualdehyde + NADH + H+  (cytosol)
   Genes: rop:ROP_46940 or nfa:NFA_25980 or gom:D7316_03240

6. Benzyl alcohol dehydrogenase (rxn03649_c), EC 1.1.1.90
   3-methylbenzylalcohol + NAD <=> m-Tolualdehyde + NADH + H+  (cytosol)
   Genes: rop:ROP_46940 or nfa:NFA_25980 or gom:D7316_03240

7. cis-2,3-dihydroxy-2,3-dihydro-p-cumate:NAD+ oxidoreductase (rxn03555_c), EC 1.3.1.58
   cis-2,3-Dihydroxy-2,3-dihydro-p-cumate + NAD => 2,3-Dihydroxy-p-cumate + NADH + H+  (cytosol)
   Genes: rrz:CS378_10920

Genes: arz:AUT26_01405, mid:MIP_01280, nae:BHE16_09080, afs:AFR_28670, hyz:AXW84_08185, des:DSOUD_3121, lih:L63ED372_02701, rop:ROP_46940, nfa:NFA_25980, gom:D7316_03240, rrz:CS378_10920